Lactobacillus gasseri strain PSS7772D (Tjmoutinho/Lactobacillus): Geraniol degradation
Organism: Lactobacillus gasseri
3 reactions and 1 gene.
The model file names no subsystems; reactions are grouped by the subsystem or pathway that their identifiers have in BiGG, VMH, KEGG or MetaCyc, so a group may be only a fragment of its pathway.

reaction | equation | compartment | EC | gene rule | PMID
rxn07875 | H2O + NAD + Geranial <-> NADH + 2 H+ + Geranic acid | cytosol | 1.2.1.-, 1.2.1.86 | 1596__SBML_DOT$SBML_DOT__peg_._1081 | -
rxn07876 | H2O + NAD + (R)-(+)-Citronellal <-> NADH + 2 H+ + Citronellate | cytosol | 1.2.1.- | 1596__SBML_DOT$SBML_DOT__peg_._1081 | -
rxn07885 | H2O + NAD + (S)-(-)-Citronellal <-> NADH + 2 H+ + Citronellate | cytosol | 1.2.1.- | 1596__SBML_DOT$SBML_DOT__peg_._1081 | -